Rubisco shunt in an organism or community that the file does not name
Subsystem of output_orthofinder_from_UTI89 (PaulineGHG/aucomana), a genome-scale metabolic model of an organism or community that the file does not name. It holds 9 reactions and 15 genes.

- 2-phospho-D-glycerate <-> H2O + phosphoenolpyruvate in the cytosol. enolase, encoded by LF82_0562.
- H+ + phosphoenolpyruvate + ADP -> pyruvate + ATP in the cytosol. pyruvate kinase I, encoded by (LF82_1789) or (LF82_1790).
- 2-phospho-D-glycerate <-> 3-phospho-D-glycerate in the cytosol. 2,3-bisphosphoglycerate-independent phosphoglycerate mutase, encoded by (LF82_0916) or (LF82_0917).
- D-sedoheptulose 7-phosphate + D-glyceraldehyde 3-phosphate <-> D-ribose 5-phosphate + D-xylulose 5-phosphate in the cytosol. transketolase II, encoded by (LF82_2271) or (LF82_586) or (LF82_2270).
- D-ribose 5-phosphate <-> D-ribulose 5-phosphate in the cytosol. ribose 5-phosphate isomerase B, encoded by (LF82_1922) or (LF82_776 and LF82_1923).
- D-ribulose 5-phosphate + ATP <-> H+ + D-ribulose-1,5-bisphosphate + ADP in the cytosol. putative phosphoribulokinase, encoded by LF82_1721.
- D-ribulose 5-phosphate <-> D-xylulose 5-phosphate in the cytosol. D-ribulose-5-phosphate 3-epimerase, encoded by LF82_1920.
- D-erythrose 4-phosphate + D-xylulose 5-phosphate <-> β-D-fructofuranose 6-phosphate + D-glyceraldehyde 3-phosphate in the cytosol. transketolase II, encoded by (LF82_2271) or (LF82_586) or (LF82_2270).
- D-sedoheptulose 7-phosphate + D-glyceraldehyde 3-phosphate <-> β-D-fructofuranose 6-phosphate + D-erythrose 4-phosphate in the cytosol. transaldolase B, encoded by (LF82_2215) or (LF82_2216).

Genes: LF82_2271, LF82_586, LF82_2270, LF82_0562, LF82_0916, LF82_0917, LF82_1789, LF82_1790, LF82_1721, LF82_1922, LF82_776, LF82_1923, LF82_1920, LF82_2215, LF82_2216